Glyoxylate and dicarboxylate metabolism in an organism or community that the file does not name
Subsystem of Model Exported from COBRA Toolbox (ashi198/GSMM_internship), a genome-scale metabolic model of an organism or community that the file does not name. It holds 24 reactions and 46 genes.
The model file names no subsystems; reactions are grouped by the subsystem or pathway that their identifiers have in BiGG, VMH, KEGG or MetaCyc, so a group may be only a fragment of its pathway.

reaction | equation | compartment | EC | gene rule | PMID
R00009: hydrogen-peroxide:hydrogen-peroxide oxidoreductase | 2 Hydrogen peroxide <=> 2 H2O + Oxygen | unknownCompartment1 | - | COBRAProtein772 [WP_054541599.1] or COBRAProtein773 [WP_198592858.1] | -
R00021: L-glutamate:ferredoxin oxidoreductase (transaminating) | 2 L-Glutamate + 2 Oxidized ferredoxin <=> 2-Oxoglutarate + L-Glutamine + 2 H+ + 2 Reduced ferredoxin | unknownCompartment1 | - | COBRAProtein124 [WP_017109264.1] or COBRAProtein125 [WP_102296581.1] | -
R00474: 2-oxoglutarate:glyoxylate succinaldehydetransferase (decarboxylating); | 2-Oxoglutarate + Glyoxylate => CO2 + 2-Hydroxy-3-oxoadipate | unknownCompartment1 | - | COBRAProtein106 [WP_102295993.1] | -
R00470: 4-hydroxy-2-oxoglutarate glyoxylate-lyase (pyruvate-forming) | 4-Hydroxy-2-oxoglutarate <=> Pyruvate + Glyoxylate | unknownCompartment1 | - | COBRAProtein477 [WP_017084927.1] or COBRAProtein478 [WP_102300120.1] or COBRAProtein479 [WP_017110887.1] or COBRAProtein480 [WP_102297833.1] | -
R00013: glyoxylate carboxy-lyase (dimerizing; tartronate-semialdehyde-forming) | 2 Glyoxylate <=> CO2 + 2-Hydroxy-3-oxopropanoate | unknownCompartment1 | - | COBRAProtein102 [WP_102297689.1] | -
R01394: hydroxypyruvate aldose-ketose-isomerase | Hydroxypyruvate <=> 2-Hydroxy-3-oxopropanoate | unknownCompartment1 | - | COBRAProtein578 [WP_102297693.1] | -
R01745: (R)-Glycerate:NAD+ oxidoreductase | NAD+ + D-Glycerate <=> NADH + H+ + 2-Hydroxy-3-oxopropanoate | unknownCompartment1 | - | COBRAProtein34 [WP_102297697.1] | -
R01747: (R)-Glycerate:NADP+ oxidoreductase | NADP+ + D-Glycerate <=> NADPH + H+ + 2-Hydroxy-3-oxopropanoate | unknownCompartment1 | - | COBRAProtein34 [WP_102297697.1] | -
R00465: glycolate:NADP+ oxidoreductase | NADP+ + Glycolate <=> NADPH + Glyoxylate + H+ | unknownCompartment1 | - | COBRAProtein18 [WP_102298507.1] or COBRAProtein19 [WP_017108127.1] or COBRAProtein22 [WP_102299291.1] or COBRAProtein33 [WP_050620224.1] or COBRAProtein34 [WP_102297697.1] | -
R00475: glycolate:oxygen 2-oxidoreductase | Oxygen + Glycolate <=> Hydrogen peroxide + Glyoxylate | unknownCompartment1 | - | COBRAProtein65 [WP_017083007.1] or COBRAProtein66 [WP_102297251.1] or COBRAProtein67 [WP_102299818.1] | -
R00479: isocitrate glyoxylate-lyase (succinate-forming) | Isocitrate <=> Succinate + Glyoxylate | unknownCompartment1 | - | COBRAProtein489 [WP_017097741.1] | -
R00717: Glycolate:NAD+ oxidoreductase | NAD+ + Glycolate <=> NADH + Glyoxylate + H+ | unknownCompartment1 | - | COBRAProtein18 [WP_102298507.1] or COBRAProtein19 [WP_017108127.1] or COBRAProtein20 [WP_017081793.1] | -
R00944: 10-Formyltetrahydrofolate amidohydrolase | H2O + 10-Formyltetrahydrofolate <=> Formate + Tetrahydrofolate | unknownCompartment1 | - | COBRAProtein415 [WP_029223462.1] | -
R00519: formate:NAD+ oxidoreductase | NAD+ + Formate <=> NADH + CO2 + H+ | unknownCompartment1 | - | COBRAProtein73 [WP_102295275.1] or COBRAProtein74 [WP_065103416.1] or COBRAProtein80 [WP_010440854.1] or COBRAProtein84 [WP_099167314.1] | -
R01221: glycine:NAD+ 2-oxidoreductase (tetrahydrofolate-methylene-adding); | NAD+ + Glycine + Tetrahydrofolate <=> NADH + CO2 + Ammonia + H+ + 5,10-Methylenetetrahydrofolate | unknownCompartment1 | - | COBRAProtein129 [WP_017111950.1] or COBRAProtein138 [WP_029225803.1] or COBRAProtein144 [WP_017106891.1] or COBRAProtein664 [WP_004730871.1] | -
R01256: (S)-malate:CoA ligase (ADP-forming) | ATP + CoA + (S)-Malate <=> ADP + Orthophosphate + L-Malyl-CoA | unknownCompartment1 | - | COBRAProtein617 [WP_004734209.1] or COBRAProtein618 [WP_004734210.1] | -
R01334: 2-phosphoglycolate phosphohydrolase | H2O + 2-Phosphoglycolate <=> Orthophosphate + Glycolate | unknownCompartment1 | - | COBRAProtein375 [WP_102296342.1] or COBRAProtein836 [WP_102299190.1] or COBRAProtein924 [WP_102296053.1] or COBRAProtein928 [WP_102299226.1] | -
R01333: glycolaldehyde:NAD+ oxidoreductase | H2O + NAD+ + Glycolaldehyde <=> NADH + H+ + Glycolate | unknownCompartment1 | - | COBRAProtein85 [WP_102296976.1] or COBRAProtein86 [WP_102298609.1] or COBRAProtein87 [WP_102300153.1] or COBRAProtein88 [WP_004730413.1] | -
R01558: oxalate:CoA ligase (AMP-forming) | ATP + CoA + Oxalate <=> Diphosphate + AMP + Oxalyl-CoA | unknownCompartment1 | - | COBRAProtein613 [WP_102298739.1] | -
R01781: 1,2-Ethanediol:NAD+ oxidoreductase | NAD+ + Ethylene glycol <=> NADH + H+ + Glycolaldehyde | unknownCompartment1 | - | COBRAProtein47 [WP_009845589.1] | -
R01977: (R)-3-Hydroxybutanoyl-CoA:NADP+ oxidoreductase | NADP+ + (R)-3-Hydroxybutanoyl-CoA <=> NADPH + H+ + Acetoacetyl-CoA | unknownCompartment1 | - | COBRAProtein23 [WP_029223568.1] or COBRAProtein24 [WP_017109528.1] | -
R02545: meso-tartaric acid:NAD+ oxidoreductase | NAD+ + meso-Tartaric acid <=> NADH + H+ + 2-Hydroxy-3-oxosuccinate | unknownCompartment1 | - | COBRAProtein43 [WP_102298541.1] | -
R06180: tartrate dehydrogenase | NAD+ + (R,R)-Tartaric acid <=> NADH + H+ + 2-Hydroxy-3-oxosuccinate | unknownCompartment1 | - | COBRAProtein43 [WP_102298541.1] | -
R09291: ethylmalonyl-CoA:NADP+ oxidoreductase (decarboxylating) | NADP+ + (2S)-Ethylmalonyl-CoA <=> NADPH + CO2 + H+ + Crotonoyl-CoA | unknownCompartment1 | - | COBRAProtein4 [WP_102300112.1] | -

Genes: COBRAProtein772, COBRAProtein773, COBRAProtein102, COBRAProtein124, COBRAProtein125, COBRAProtein18, COBRAProtein19, COBRAProtein22, COBRAProtein33, COBRAProtein34, COBRAProtein477, COBRAProtein478, COBRAProtein479, COBRAProtein480, COBRAProtein106, COBRAProtein65, COBRAProtein66, COBRAProtein67, COBRAProtein489, COBRAProtein73, COBRAProtein74, COBRAProtein80, COBRAProtein84, COBRAProtein20, COBRAProtein415, COBRAProtein129, COBRAProtein138, COBRAProtein144, COBRAProtein664, COBRAProtein617, COBRAProtein618, COBRAProtein85, COBRAProtein86, COBRAProtein87, COBRAProtein88, COBRAProtein375, COBRAProtein836, COBRAProtein924, COBRAProtein928, COBRAProtein578, COBRAProtein613, COBRAProtein47, COBRAProtein23, COBRAProtein24, COBRAProtein43, COBRAProtein4